(lab-llac1363)-(Lactococcus_lactis_MG1363).seqplus (SystemsBioinformatics/cbmpy-metadraft): genome-scale metabolic model of an organism or community that the file does not name (continued)
- GENE ASSOCIATION: llmg 0500PROTEIN CLASS: 2.3.1.118PROTEIN ASSOCIATION: NhoA: 1, 1
- GENE ASSOCIATION: ( llmg 0388 or llmg 1450 )PROTEIN CLASS: PROTEIN ASSOCIATION: ( ApbE1 ) or ( ApbE2 ): 1, 2
- Cell Envelope BiosynthesisGENE ASSOCIATION: llmg 0206PROTEIN CLASS: 2.7.7.24PROTEIN ASSOCIATION: RfbA: 1, 1
- GENE ASSOCIATION: llmg 0555PROTEIN CLASS: 2.7.1.21PROTEIN ASSOCIATION: Tdk: 1, 1
- TransportGENE ASSOCIATION: llmg 2467PROTEIN CLASS: PROTEIN ASSOCIATION: GntP: 1, 1
- GENE ASSOCIATION: ( llmg 0346 and llmg 0347 and llmg 0348 and llmg 0349 )PROTEIN CLASS: PROTEIN ASSOCIATION: FhuBCDG: 1, 4
- GENE ASSOCIATION: PROTEIN CLASS: 5.1.1.7PROTEIN ASSOCIATION:: 1, 0
- GENE ASSOCIATION: ( llmg 0999 and llmg 1000 )PROTEIN CLASS: 4.1.1.21PROTEIN ASSOCIATION: PurEK1: 1, 2
- GENE ASSOCIATION: llmg 1776PROTEIN CLASS: 4.4.1.1PROTEIN ASSOCIATION: MetC: 1, 1
- GENE ASSOCIATION: llmg 1509PROTEIN CLASS: 2.4.2.10PROTEIN ASSOCIATION: PyrE: 1, 1
- Nucleotide Salvage PathwaysGENE ASSOCIATION: ( llmg 1543 and llmg 1544 )PROTEIN CLASS: 1.17.4.1PROTEIN ASSOCIATION: NrdEF: 1, 2
- GENE ASSOCIATION: llmg 0292PROTEIN CLASS: 3.5.1.47PROTEIN ASSOCIATION: Llmg 0292: 1, 1
- GENE ASSOCIATION: llmg 0532PROTEIN CLASS: 3.5.1.31PROTEIN ASSOCIATION: Def: 1, 1
- GENE ASSOCIATION: llmg 0480PROTEIN CLASS: PROTEIN ASSOCIATION: Dgk1: 1, 1
- GENE ASSOCIATION: llmg 0291PROTEIN CLASS: 2.3.1.117PROTEIN ASSOCIATION: DapD: 1, 1
- GENE ASSOCIATION: llmg 1934PROTEIN CLASS: 4.2.3.5PROTEIN ASSOCIATION: AroC: 1, 1
- GENE ASSOCIATION: llmg 1418PROTEIN CLASS: 1.3.3.3PROTEIN ASSOCIATION: HemN: 1, 1
- GENE ASSOCIATION: llmg 1755PROTEIN CLASS: 2.7.2.8PROTEIN ASSOCIATION: ArgB: 1, 1
- GENE ASSOCIATION: llmg 0451PROTEIN CLASS: 5.4.2.10PROTEIN ASSOCIATION: GlmM: 1, 1
- GENE ASSOCIATION: PROTEIN CLASS: 4.2.1.1PROTEIN ASSOCIATION:: 1, 0
- GENE ASSOCIATION: llmg 2481PROTEIN CLASS: 5.4.99.5PROTEIN ASSOCIATION: Cho: 1, 1
- GENE ASSOCIATION: llmg 1296PROTEIN CLASS: 2.4.2.17PROTEIN ASSOCIATION: HisG: 1, 1
- GENE ASSOCIATION: llmg 1529PROTEIN CLASS: 2.5.1.9PROTEIN ASSOCIATION: RibH: 1, 1
- GENE ASSOCIATION: llmg 1531PROTEIN CLASS: 2.5.1.9PROTEIN ASSOCIATION: RibB: 1, 1
- TransportGENE ASSOCIATION: ( llmg 0454 and llmg 0126 and llmg 0127 )PROTEIN CLASS: PROTEIN ASSOCIATION: ( EIIBC tre and Hpr and PtsI ): 1, 3
- GENE ASSOCIATION: llmg 1757PROTEIN CLASS: 2.3.1.35PROTEIN ASSOCIATION: ArgJ: 1, 1
- GENE ASSOCIATION: llmg 0066PROTEIN CLASS: 2.6.1.27PROTEIN ASSOCIATION: Arat: 1, 1
- Citrate Cycle  TCA GENE ASSOCIATION: PROTEIN CLASS: PROTEIN ASSOCIATION:: 1, 0
- GENE ASSOCIATION: llmg 1996PROTEIN CLASS: 3.6.1.1PROTEIN ASSOCIATION: PpaC: 1, 1
- GENE ASSOCIATION: llmg 0543PROTEIN CLASS: 4.1.1.36PROTEIN ASSOCIATION: Dfp: 1, 1
- GENE ASSOCIATION: ( llmg 1896 and llmg 1897 and llmg 1898 and llmg 1899 and llmg 1900 and llmg 1901 )PROTEIN CLASS: PROTEIN ASSOCIATION: Pst: 1, 6
- GENE ASSOCIATION: llmg 1906PROTEIN CLASS: 6.1.1.7PROTEIN ASSOCIATION: AlaS: 1, 1
- GENE ASSOCIATION: llmg 2448PROTEIN CLASS: 5.3.1.9PROTEIN ASSOCIATION: Pgi: 1, 1
- GENE ASSOCIATION: llmg 2201PROTEIN CLASS: 6.3.4.4PROTEIN ASSOCIATION: PurA: 1, 1
- GENE ASSOCIATION: llmg 2017PROTEIN CLASS: 6.1.1.22PROTEIN ASSOCIATION: AsnS: 1, 1
- GENE ASSOCIATION: llmg 0441PROTEIN CLASS: 3.2.1.86PROTEIN ASSOCIATION: BglA1: 1, 1
- GENE ASSOCIATION: llmg 1756PROTEIN CLASS: 2.6.1.11PROTEIN ASSOCIATION: ArgD: 1, 1
- Tyrosine  Tryptophan  and Phenylalanine MetabolismGENE ASSOCIATION: llmg 1939PROTEIN CLASS: 1.1.1.25PROTEIN ASSOCIATION: AroE: 1, 1
- Tyrosine  Tryptophan  and Phenylalanine MetabolismGENE ASSOCIATION: llmg 0782PROTEIN CLASS: 4.2.1.10PROTEIN ASSOCIATION: AroD: 1, 1
- GENE ASSOCIATION: llmg 2236PROTEIN CLASS: 5.1.3.3PROTEIN ASSOCIATION: GalM: 1, 1
- GENE ASSOCIATION: ( llmg 1219 and llmg 1220 and llmg 1221 and llmg 1222 )PROTEIN CLASS: 6.3.2.16PROTEIN ASSOCIATION: ( DltA and DltB and DltC and DltD ): 1, 4
- GENE ASSOCIATION: ( llmg 1309 or ( llmg 1278 or llmg 1279 or llmg 1276 ) )PROTEIN CLASS: 4.1.3.18PROTEIN ASSOCIATION: ( AlsS ) or ( IlvA ): 1, 4
- GENE ASSOCIATION: llmg 0741PROTEIN CLASS: 3.2.1.93PROTEIN ASSOCIATION: TreA: 1, 1
- Amino Acid MetabolismGENE ASSOCIATION: llmg 1938PROTEIN CLASS: 4.2.3.4PROTEIN ASSOCIATION: AroB: 1, 1
- GENE ASSOCIATION: ( llmg 0382 or llmg 0113 )PROTEIN CLASS: 2.7.6.5PROTEIN ASSOCIATION: ( Llmg 0382 ) or ( RelA ): 1, 2
- Cplx CarbGENE ASSOCIATION: ( llmg 1465 or llmg 1989 )PROTEIN CLASS: 6.3.2.7PROTEIN ASSOCIATION: ( MurC2 ) or ( MurE ): 1, 2
- GENE ASSOCIATION: llmg 0858PROTEIN CLASS: 1.1.1.57PROTEIN ASSOCIATION: UxuB: 1, 1
- GENE ASSOCIATION: ( llmg 0974 and llmg 0975 and llmg 0976 )PROTEIN CLASS: 6.3.5.3PROTEIN ASSOCIATION: PurLQS: 1, 3
- GENE ASSOCIATION: ( llmg 1945 and llmg 1946 and llmg 1947 and llmg 1948 and llmg 1949 and llmg 1950 and llmg 1951 and llmg 1952 )PROTEIN CLASS: 3.6.3.14PROTEIN ASSOCIATION: AtpABCDEFGHI: 1, 8
- GENE ASSOCIATION: llmg 1678PROTEIN CLASS: 2.7.8.13PROTEIN ASSOCIATION: MraY: 1, 1
- GENE ASSOCIATION: llmg 1854PROTEIN CLASS: 3.1.3.1PROTEIN ASSOCIATION: APL: 1, 1
- GENE ASSOCIATION: llmg 2053PROTEIN CLASS: 6.1.1.5PROTEIN ASSOCIATION: IleS: 1, 1
- TransportGENE ASSOCIATION: llmg 0891PROTEIN CLASS: PROTEIN ASSOCIATION: PyrP: 1, 1
- GENE ASSOCIATION: llmg 0762PROTEIN CLASS: 2.7.1.74PROTEIN ASSOCIATION: Udk: 1, 1
- TransportGENE ASSOCIATION: ( ( llmg 0126 and llmg 0127 ) or ( llmg 0126 and llmg 0127 ) )PROTEIN CLASS: PROTEIN ASSOCIATION: ( Hpr and PtsI ) or ( Hpr and PtsI ): 1, 2
- Amino Acid MetabolismGENE ASSOCIATION: llmg 2387PROTEIN CLASS: 4.2.3.1PROTEIN ASSOCIATION: ThrC: 1, 1
- GENE ASSOCIATION: llmg 2077PROTEIN CLASS: 1.5.1.2PROTEIN ASSOCIATION: ProC: 1, 1
- GENE ASSOCIATION: llmg 0563PROTEIN CLASS: 4.1.2.5PROTEIN ASSOCIATION: GlyA: 1, 1
- GENE ASSOCIATION: llmg 0559PROTEIN CLASS: 1.5.1.30PROTEIN ASSOCIATION: NfrA: 1, 1
- GENE ASSOCIATION: llmg 0749PROTEIN CLASS: PROTEIN ASSOCIATION: DxsB: 1, 1
- GENE ASSOCIATION: llmg 1113PROTEIN CLASS: 2.7.7.9PROTEIN ASSOCIATION: GalU: 1, 1
- GENE ASSOCIATION: llmg 2234PROTEIN CLASS: 2.7.7.10PROTEIN ASSOCIATION: GalT: 1, 1
- Carbohydrate MetabolismGENE ASSOCIATION: llmg 0210PROTEIN CLASS: 1.1.1.133PROTEIN ASSOCIATION: RfbD: 1, 1
- GENE ASSOCIATION: llmg 0387PROTEIN CLASS: 1.3.99.1PROTEIN ASSOCIATION: Llmg 0387: 1, 1
- Transport  ExtracellularGENE ASSOCIATION: ( llmg 2477 or llmg 0386 )PROTEIN CLASS: PROTEIN ASSOCIATION: LysP: 1, 2
- GENE ASSOCIATION: llmg 2346PROTEIN CLASS: PROTEIN ASSOCIATION: GmhA: 1, 1
- Cell Envelope BiosynthesisGENE ASSOCIATION: llmg 0207PROTEIN CLASS: 5.1.3.13PROTEIN ASSOCIATION: RfbC: 1, 1
- GENE ASSOCIATION: llmg 1185PROTEIN CLASS: 4.1.1.20PROTEIN ASSOCIATION: LysA: 1, 1
- GENE ASSOCIATION: llmg 0447PROTEIN CLASS: 1.2.7.1PROTEIN ASSOCIATION: NifJ: 1, 1
- TransportGENE ASSOCIATION: ( llmg 1896 and llmg 1897 and llmg 1898 and llmg 1899 and llmg 1900 and llmg 1901 )PROTEIN CLASS: PROTEIN ASSOCIATION: Pst: 1, 6
- GENE ASSOCIATION: llmg 0523PROTEIN CLASS: PROTEIN ASSOCIATION: GlpT: 1, 1
- Amino Acid MetabolismGENE ASSOCIATION: llmg 1741PROTEIN CLASS: 6.1.1.4PROTEIN ASSOCIATION: LeuS: 1, 1
- GENE ASSOCIATION: ( ( llmg 0342 and llmg 0341 and llmg 0338 ) or ( llmg 0342 and llmg 0341 and llmg 0336 ) or ( llmg 0342 and llmg 0341 and llmg 0335 ) or ( llmg 0342 and llmg 0341 and llmg 0340 ) )PROTEIN CLASS: PROTEIN ASSOCIATION: ( MetI and MetN and Plp3 ) or ( MetI and MetN and Plp2 ) or ( MetI and MetN and Plp1 ) or ( MetI and MetN and Plp4 ): 1, 6
- Amino Acid MetabolismGENE ASSOCIATION: llmg 1294PROTEIN CLASS: 4.2.1.19PROTEIN ASSOCIATION: HisB: 1, 1
- GENE ASSOCIATION: ( llmg 1477 and llmg 1478 )PROTEIN CLASS: 6.1.1.14PROTEIN ASSOCIATION: GlyQS: 1, 2
- GENE ASSOCIATION: llmg 0429PROTEIN CLASS: 1.15.1.1PROTEIN ASSOCIATION: SodA: 1, 1
- GENE ASSOCIATION: llmg 0565PROTEIN CLASS: 2.6.1.52PROTEIN ASSOCIATION: SerC: 1, 1
- Folate MetabolismGENE ASSOCIATION: llmg 0994PROTEIN CLASS: 2.1.2.3PROTEIN ASSOCIATION: PurH: 1, 1
- GENE ASSOCIATION: ( ( llmg 0511 and llmg 2392 and llmg 1679 ) or ( llmg 0511 and llmg 2392 and llmg 0358 ) )PROTEIN CLASS: PROTEIN ASSOCIATION: ( Pbp1A and Pbp2A and Pbp2B2 ) or ( Pbp1A and Pbp2A and Pbp2B1 ): 1, 4
- GENE ASSOCIATION: llmg 0744PROTEIN CLASS: 3.2.1.48PROTEIN ASSOCIATION: Agl: 1, 1
- GENE ASSOCIATION: PROTEIN CLASS: 2.7.2.2PROTEIN ASSOCIATION:: 1, 0
- GENE ASSOCIATION: llmg 1926PROTEIN CLASS: 2.5.1.19PROTEIN ASSOCIATION: AroA: 1, 1
- GENE ASSOCIATION: llmg 0543PROTEIN CLASS: 6.3.2.5PROTEIN ASSOCIATION: Dfp: 1, 1
- GENE ASSOCIATION: ( llmg 0463 or llmg 1217 )PROTEIN CLASS: 2.7.1.49PROTEIN ASSOCIATION: ( ThiD2 ) or ( ThiD1 ): 1, 2
- Folate MetabolismGENE ASSOCIATION: llmg 1334PROTEIN CLASS: 6.3.2.12PROTEIN ASSOCIATION: FolC1: 1, 1
- Cell Envelope BiosynthesisGENE ASSOCIATION: llmg 0209PROTEIN CLASS: 4.2.1.46PROTEIN ASSOCIATION: RfbB: 1, 1
- Folate MetabolismGENE ASSOCIATION: llmg 1595PROTEIN CLASS: 6.3.4.3PROTEIN ASSOCIATION: Fhs: 1, 1
- GENE ASSOCIATION: ( llmg 0955 or llmg 2432 )PROTEIN CLASS: 1.1.1.1PROTEIN ASSOCIATION: ( Adh ) or ( AdhE ): 1, 2
- GENE ASSOCIATION: llmg 2455PROTEIN CLASS: 6.1.1.9PROTEIN ASSOCIATION: ValS: 1, 1
- GENE ASSOCIATION: PROTEIN CLASS: 2.1.1.13PROTEIN ASSOCIATION:: 1, 0
- Vitamins  Cofactor BiosynthesisGENE ASSOCIATION: llmg 2443PROTEIN CLASS: 2.7.7.3PROTEIN ASSOCIATION: KdtB: 1, 1
- GENE ASSOCIATION: llmg 1430PROTEIN CLASS: 2.7.1.26PROTEIN ASSOCIATION: RibC: 1, 1
- GENE ASSOCIATION: llmg 1764PROTEIN CLASS: 6.1.1.10PROTEIN ASSOCIATION: MetS: 1, 1
- GENE ASSOCIATION: llmg 1989PROTEIN CLASS: 6.3.2.13PROTEIN ASSOCIATION: MurE: 1, 1
- Glycine and Serine MetabolismGENE ASSOCIATION: llmg 0567PROTEIN CLASS: 3.1.3.3PROTEIN ASSOCIATION: SerB: 1, 1
- GENE ASSOCIATION: llmg 0119PROTEIN CLASS: 2.3.1.51PROTEIN ASSOCIATION: PlsC: 1, 1
- GENE ASSOCIATION: ( llmg 1603 and ( llmg 1622 and llmg 1623 ) )PROTEIN CLASS: PROTEIN ASSOCIATION: ( TagB and TagGH ): 1, 3
- GENE ASSOCIATION: llmg 2321PROTEIN CLASS: 1.2.3.3PROTEIN ASSOCIATION: PoxL: 1, 1
- Transport  ExtracellularGENE ASSOCIATION: llmg 0910PROTEIN CLASS: PROTEIN ASSOCIATION: AmtB: 1, 1
- GENE ASSOCIATION: llmg 0291PROTEIN CLASS: 2.3.1.89PROTEIN ASSOCIATION: DapD: 1, 1
- GENE ASSOCIATION: llmg 1329PROTEIN CLASS: 1.1.1.158PROTEIN ASSOCIATION: MurB: 1, 1
- GENE ASSOCIATION: llmg 1927PROTEIN CLASS: 1.3.1.12PROTEIN ASSOCIATION: TyrA: 1, 1
- GENE ASSOCIATION: llmg 1218PROTEIN CLASS: 2.5.1.3PROTEIN ASSOCIATION: ThiE: 1, 1
- GENE ASSOCIATION: llmg 0139PROTEIN CLASS: 4.3.2.1PROTEIN ASSOCIATION: ArgH: 1, 1
- GENE ASSOCIATION: llmg 1820PROTEIN CLASS: 2.7.2.4PROTEIN ASSOCIATION: ThrA: 1, 1
- GENE ASSOCIATION: llmg 2313PROTEIN CLASS: 3.5.3.6PROTEIN ASSOCIATION: ArcA: 1, 1
- Alternate Carbon MetabolismGENE ASSOCIATION: llmg 1062PROTEIN CLASS: 4.1.2.4PROTEIN ASSOCIATION: DeoC: 1, 1
- GENE ASSOCIATION: ( llmg 0517 or llmg 0326 )PROTEIN CLASS: 2.5.1.7PROTEIN ASSOCIATION: ( MurA2 ) or ( MurA1 ): 1, 2
- GENE ASSOCIATION: llmg 1063PROTEIN CLASS: 3.5.4.5PROTEIN ASSOCIATION: Cdd: 1, 1
- GENE ASSOCIATION: llmg 0224PROTEIN CLASS: 5.4.99.9PROTEIN ASSOCIATION: Glf: 1, 1
- GENE ASSOCIATION: llmg 1346PROTEIN CLASS: 2.4.2.22PROTEIN ASSOCIATION: Xpt: 1, 1
- GENE ASSOCIATION: PROTEIN CLASS: 2.3.1.15PROTEIN ASSOCIATION:: 1, 0
- Folate MetabolismGENE ASSOCIATION: llmg 1693PROTEIN CLASS: 1.5.1.5PROTEIN ASSOCIATION: FolD: 1, 1
- Folate MetabolismGENE ASSOCIATION: llmg 1693PROTEIN CLASS: 3.5.4.9PROTEIN ASSOCIATION: FolD: 1, 1
- GENE ASSOCIATION: llmg 0361PROTEIN CLASS: 6.3.2.10PROTEIN ASSOCIATION: MurF: 1, 1
- GENE ASSOCIATION: ( llmg 1278 or llmg 1279 or llmg 1276 )PROTEIN CLASS: PROTEIN ASSOCIATION: IlvA: 1, 3
- GENE ASSOCIATION: llmg 0630PROTEIN CLASS: 2.7.1.24PROTEIN ASSOCIATION: CoaE: 1, 1
- GENE ASSOCIATION: ( llmg 1979 and llmg 1978 )PROTEIN CLASS: PROTEIN ASSOCIATION: ( GltP and GltQ ): 1, 2
- Arginine and Proline MetabolismGENE ASSOCIATION: llmg 2073PROTEIN CLASS: 3.2.2.16PROTEIN ASSOCIATION: Mtn: 1, 1
- GENE ASSOCIATION: llmg 0451PROTEIN CLASS: 5.4.2.2PROTEIN ASSOCIATION: GlmM: 1, 1
- GENE ASSOCIATION: ( llmg 0463 or llmg 1217 )PROTEIN CLASS: 2.7.4.7PROTEIN ASSOCIATION: ( ThiD2 ) or ( ThiD1 ): 1, 2
- GENE ASSOCIATION: ( llmg 2307 or llmg 2311 )PROTEIN CLASS: PROTEIN ASSOCIATION: ( ArcD2 ) or ( ArcD1 ): 1, 2
- Amino Acid MetabolismGENE ASSOCIATION: llmg 1181PROTEIN CLASS: 2.6.1.42PROTEIN ASSOCIATION: IlvE: 1, 1
- OtherGENE ASSOCIATION: PROTEIN CLASS: PROTEIN ASSOCIATION:: 1, 0
- GENE ASSOCIATION: ( llmg 1282 and llmg 1284 )PROTEIN CLASS: 4.2.1.33PROTEIN ASSOCIATION: LeuC: 1, 2
- GENE ASSOCIATION: ( llmg 1282 and llmg 1284 )PROTEIN CLASS: PROTEIN ASSOCIATION: LeuC: 1, 2
- GlycolysisGluconeogenesisGENE ASSOCIATION: ( llmg 2539 or llmg 0530 )PROTEIN CLASS: 1.2.1.12PROTEIN ASSOCIATION: ( GapB ) or ( GapA ): 1, 2
- GENE ASSOCIATION: ( llmg 0175 and llmg 0176 and llmg 0174 )PROTEIN CLASS: 6.1.1.18PROTEIN ASSOCIATION: ( GatAmg and GatBmg and GatCmg ): 1, 3
- GENE ASSOCIATION: llmg 1637PROTEIN CLASS: PROTEIN ASSOCIATION: MleP: 1, 1
- GENE ASSOCIATION: llmg 2197PROTEIN CLASS: 4.1.1.43PROTEIN ASSOCIATION: PadC: 1, 1
- GENE ASSOCIATION: llmg 1280PROTEIN CLASS: PROTEIN ASSOCIATION: IlvD: 1, 1
- GENE ASSOCIATION: llmg 1720PROTEIN CLASS: 2.4.2.2PROTEIN ASSOCIATION: Udp: 1, 1
- GENE ASSOCIATION: llmg 1641PROTEIN CLASS: 1.1.1.5PROTEIN ASSOCIATION: ButA: 1, 1
- Amino Acid MetabolismGENE ASSOCIATION: llmg 2160PROTEIN CLASS: 2.5.1.6PROTEIN ASSOCIATION: MetK: 1, 1
- GENE ASSOCIATION: llmg 1107PROTEIN CLASS: 4.1.1.23PROTEIN ASSOCIATION: PyrF: 1, 1
- Vitamins  Cofactor BiosynthesisGENE ASSOCIATION: llmg 1131PROTEIN CLASS: 1.1.1.169PROTEIN ASSOCIATION: PanE: 1, 1
- GENE ASSOCIATION: ( llmg 0993 or llmg 0020 )PROTEIN CLASS: 2.4.2.8PROTEIN ASSOCIATION: HprT: 1, 2
- GENE ASSOCIATION: llmg 2494PROTEIN CLASS: 1.1.1.31PROTEIN ASSOCIATION: HibD: 1, 1
- Cysteine MetabolismGENE ASSOCIATION: ( llmg 0508 or llmg 1775 )PROTEIN CLASS: 4.2.99.8PROTEIN ASSOCIATION: CysK: 1, 2
- GENE ASSOCIATION: llmg 0516PROTEIN CLASS: 3.1.3.25PROTEIN ASSOCIATION: SuhB: 1, 1
- Cysteine MetabolismGENE ASSOCIATION: llmg 2042PROTEIN CLASS: 2.3.1.30PROTEIN ASSOCIATION: CysE: 1, 1
- GENE ASSOCIATION: llmg 1831PROTEIN CLASS: 4.1.3.36PROTEIN ASSOCIATION: MenB: 1, 1
- GENE ASSOCIATION: ( llmg 0894 and llmg 1089 )PROTEIN CLASS: 6.3.5.5PROTEIN ASSOCIATION: CarAB: 1, 2
- PutativeGENE ASSOCIATION: llmg 1317PROTEIN CLASS: PROTEIN ASSOCIATION: NanE: 1, 1
- Amino Acid MetabolismGENE ASSOCIATION: ( llmg 1030 and llmg 1031 )PROTEIN CLASS: 4.1.3.27PROTEIN ASSOCIATION: ( TrpE and TrpG ): 1, 2
- Amino Acid MetabolismGENE ASSOCIATION: llmg 0091PROTEIN CLASS: 4.2.99.10PROTEIN ASSOCIATION: MetY: 1, 1
- GENE ASSOCIATION: ( llmg 0787 and llmg 0788 and llmg 0789 )PROTEIN CLASS: PROTEIN ASSOCIATION: RbsABC: 1, 3
- GENE ASSOCIATION: ( llmg 2398 and llmg 2399 and llmg 2400 )PROTEIN CLASS: PROTEIN ASSOCIATION: ZitPQS: 1, 3
- Alternate Carbon MetabolismGENE ASSOCIATION: ( llmg 1455 or llmg 0441 )PROTEIN CLASS: 3.2.1.86PROTEIN ASSOCIATION: ( BglA ) or ( BglA1 ): 1, 2
- GENE ASSOCIATION: ( llmg 2190 or llmg 0957 )PROTEIN CLASS: 5.1.3.1PROTEIN ASSOCIATION: ( Rpe ) or ( Rpe2 ): 1, 2
- GENE ASSOCIATION: ( llmg 1136 and llmg 1137 and llmg 1138 )PROTEIN CLASS: PROTEIN ASSOCIATION: MntABC: 1, 3
- GENE ASSOCIATION: ( llmg 0236 or llmg 1473 )PROTEIN CLASS: 2.7.7.18PROTEIN ASSOCIATION: ( NadD1 ) or ( NadD2 ): 1, 2
- TransportGENE ASSOCIATION: ( ( ( llmg 0437 and llmg 0438 and llmg 0440 ) and llmg 0126 and llmg 0127 ) or ( llmg 0126 and llmg 0127 ) )PROTEIN CLASS: PROTEIN ASSOCIATION: ( EII celb and Hpr and PtsI ) or ( Hpr and PtsI ): 1, 5
- GENE ASSOCIATION: llmg 0874PROTEIN CLASS: 4.2.1.52PROTEIN ASSOCIATION: DapA: 1, 1
- GENE ASSOCIATION: ( llmg 2506 or llmg 0372 )PROTEIN CLASS: 6.3.5.4PROTEIN ASSOCIATION: ( AsnB1 ) or ( AsnB2 ): 1, 2
- GENE ASSOCIATION: llmg 0955PROTEIN CLASS: 1.1.1.1PROTEIN ASSOCIATION: Adh: 1, 1
- GENE ASSOCIATION: llmg 2235PROTEIN CLASS: 2.7.1.6PROTEIN ASSOCIATION: GalK: 1, 1
- GENE ASSOCIATION: PROTEIN CLASS: 3.6.1.27PROTEIN ASSOCIATION:: 1, 0
- Pyruvate metabolismGENE ASSOCIATION: llmg 1119PROTEIN CLASS: 2.7.1.40PROTEIN ASSOCIATION: Pyk: 1, 1
- GENE ASSOCIATION: llmg 0171PROTEIN CLASS: 2.6.1.2PROTEIN ASSOCIATION: AlaAT: 1, 1
- GENE ASSOCIATION: ( llmg 0441 or llmg 1738 )PROTEIN CLASS: 3.2.1.86PROTEIN ASSOCIATION: ( BglA1 ) or ( BglA2 ): 1, 2
- GENE ASSOCIATION: llmg 1606PROTEIN CLASS: 2.7.7.39PROTEIN ASSOCIATION: TagD: 1, 1
- GENE ASSOCIATION: llmg 1569PROTEIN CLASS: 2.7.1.11PROTEIN ASSOCIATION: FruK: 1, 1
- GENE ASSOCIATION: llmg 0635PROTEIN CLASS: 4.1.3.7PROTEIN ASSOCIATION: CitA: 1, 1
- GENE ASSOCIATION: llmg 2233PROTEIN CLASS: 5.1.3.2PROTEIN ASSOCIATION: GalE: 1, 1
- GENE ASSOCIATION: ( llmg 1110 and llmg 2415 )PROTEIN CLASS: PROTEIN ASSOCIATION: ( HepB and UppS ): 1, 2
- GlycolysisGluconeogenesisGENE ASSOCIATION: llmg 0264PROTEIN CLASS: 3.1.3.11PROTEIN ASSOCIATION: Fbp: 1, 1
- GENE ASSOCIATION: ( llmg 0742 or llmg 1709 )PROTEIN CLASS: 2.3.1.79PROTEIN ASSOCIATION: ( Maa ) or ( Maa2 ): 1, 2
- GENE ASSOCIATION: ( llmg 2288 or llmg 2289 )PROTEIN CLASS: 2.7.2.1PROTEIN ASSOCIATION: ACKr: 1, 2
- GENE ASSOCIATION: llmg 2040PROTEIN CLASS: 6.1.1.16PROTEIN ASSOCIATION: CysS: 1, 1
- GENE ASSOCIATION: ( llmg 1183 and llmg 1184 )PROTEIN CLASS: 1.4.1.13PROTEIN ASSOCIATION: GltBD: 1, 2
- GENE ASSOCIATION: ( ( llmg 1699 and llmg 1700 ) or ( llmg 1048 and llmg 1049 ) )PROTEIN CLASS: PROTEIN ASSOCIATION: ( ChoQS ) or ( BusAB ): 1, 4
- GENE ASSOCIATION: ( llmg 1105 and llmg 1106 )PROTEIN CLASS: 1.3.1.14PROTEIN ASSOCIATION: PyrDK: 1, 2
- GlycolysisGluconeogenesisGENE ASSOCIATION: llmg 2167PROTEIN CLASS: 4.1.2.13PROTEIN ASSOCIATION: Fba: 1, 1
- GENE ASSOCIATION: PROTEIN CLASS: 3.1.3.24PROTEIN ASSOCIATION:: 1, 0
- GENE ASSOCIATION: ( llmg 1050 or llmg 1099 )PROTEIN CLASS: 2.7.1.30PROTEIN ASSOCIATION: ( GlpK1 ) or ( GlpK ): 1, 2
- GENE ASSOCIATION: ( ( llmg 1105 and llmg 1106 ) or llmg 0952 )PROTEIN CLASS: 1.3.3.1PROTEIN ASSOCIATION: ( PyrDK ) or ( PyrDA ): 1, 3
- GENE ASSOCIATION: llmg 1288PROTEIN CLASS: 3.1.3.15PROTEIN ASSOCIATION: HisK: 1, 1
- GENE ASSOCIATION: ( llmg 1290 and llmg 1292 )PROTEIN CLASS: PROTEIN ASSOCIATION: HisHF: 1, 2
- Cofactor and Prosthetic Group BiosynthesisGENE ASSOCIATION: llmg 1689PROTEIN CLASS: 2.5.1.1PROTEIN ASSOCIATION: IspA: 1, 1
- GENE ASSOCIATION: ( llmg 1872 and llmg 0158 )PROTEIN CLASS: 2.4.1.21PROTEIN ASSOCIATION: ( GlgA and GlgB ): 1, 2
- Amino Acid MetabolismGENE ASSOCIATION: llmg 1038PROTEIN CLASS: 4.1.1.48PROTEIN ASSOCIATION: TrpC: 1, 1
- GENE ASSOCIATION: llmg 1295PROTEIN CLASS: 1.1.1.23PROTEIN ASSOCIATION: HisD: 1, 1
- GENE ASSOCIATION: llmg 0401PROTEIN CLASS: 6.1.1.1PROTEIN ASSOCIATION: TyrS: 1, 1
- GENE ASSOCIATION: ( llmg 1699 and llmg 1700 )PROTEIN CLASS: PROTEIN ASSOCIATION: ChoQS: 1, 2
- GlycolysisGluconeogenesisGENE ASSOCIATION: llmg 2448PROTEIN CLASS: 5.3.1.9PROTEIN ASSOCIATION: Pgi: 1, 1
- GENE ASSOCIATION: llmg 1416PROTEIN CLASS: 3.5.4.12PROTEIN ASSOCIATION: DcdA: 1, 1
- GENE ASSOCIATION: PROTEIN CLASS: 2.7.8.20PROTEIN ASSOCIATION:: 1, 0
- GENE ASSOCIATION: llmg 0389PROTEIN CLASS: 6.1.1.6PROTEIN ASSOCIATION: LysS: 1, 1
- GENE ASSOCIATION: llmg 0997PROTEIN CLASS: 6.3.4.13PROTEIN ASSOCIATION: PurD: 1, 1
- Amino Acid MetabolismGENE ASSOCIATION: llmg 1039PROTEIN CLASS: 5.3.1.24PROTEIN ASSOCIATION: TrpF: 1, 1
- GENE ASSOCIATION: llmg 1332PROTEIN CLASS: 1.1.1.3PROTEIN ASSOCIATION: Hom: 1, 1
- Cofactor and Prosthetic Group BiosynthesisGENE ASSOCIATION: llmg 1702PROTEIN CLASS: 1.8.1.7PROTEIN ASSOCIATION: GshR: 1, 1
- GENE ASSOCIATION: ( llmg 1735 or llmg 1734 )PROTEIN CLASS: 1.6.5.3PROTEIN ASSOCIATION: ( NoxA ) or ( Ndh ): 1, 2
- GENE ASSOCIATION: llmg 2504PROTEIN CLASS: 5.1.1.13PROTEIN ASSOCIATION: RacD: 1, 1
- GENE ASSOCIATION: llmg 0930PROTEIN CLASS: 2.3.1.9PROTEIN ASSOCIATION: MmgA: 1, 1
- GENE ASSOCIATION: llmg 0973PROTEIN CLASS: 6.3.2.6PROTEIN ASSOCIATION: PurC: 1, 1
- Pentose Phosphate CycleGENE ASSOCIATION: ( llmg 0958 or llmg 2511 )PROTEIN CLASS: 5.3.1.6PROTEIN ASSOCIATION: ( RpiB ) or ( RpiA1 ): 1, 2
- GENE ASSOCIATION: llmg 1280PROTEIN CLASS: 4.2.1.9PROTEIN ASSOCIATION: IlvD: 1, 1
- Nucleotide Salvage PathwaysGENE ASSOCIATION: llmg 0299PROTEIN CLASS: PROTEIN ASSOCIATION: Add: 1, 1
- GENE ASSOCIATION: llmg 2076PROTEIN CLASS: 2.3.1.157PROTEIN ASSOCIATION: GlmU: 1, 1
- GENE ASSOCIATION: llmg 2359PROTEIN CLASS: 2.7.4.11PROTEIN ASSOCIATION: Adk: 1, 1
- GENE ASSOCIATION: llmg 0977PROTEIN CLASS: 2.4.2.14PROTEIN ASSOCIATION: PurF: 1, 1
- GENE ASSOCIATION: llmg 2076PROTEIN CLASS: 2.7.7.23PROTEIN ASSOCIATION: GlmU: 1, 1
- GENE ASSOCIATION: llmg 0138PROTEIN CLASS: 6.3.4.5PROTEIN ASSOCIATION: ArgG: 1, 1
- GlycolysisGluconeogenesisGENE ASSOCIATION: llmg 1569PROTEIN CLASS: 2.7.1.56PROTEIN ASSOCIATION: FruK: 1, 1
- GENE ASSOCIATION: llmg 1530PROTEIN CLASS: 3.5.4.25PROTEIN ASSOCIATION: RibA: 1, 1
- Methionine MetabolismGENE ASSOCIATION: llmg 1225PROTEIN CLASS: 2.1.1.14PROTEIN ASSOCIATION: MetE: 1, 1
- GENE ASSOCIATION: llmg 0190PROTEIN CLASS: 3.2.1.21PROTEIN ASSOCIATION: BglS: 1, 1
- GENE ASSOCIATION: llmg 2431PROTEIN CLASS: 3.1.1.31PROTEIN ASSOCIATION: Pgl: 1, 1
- GlycolysisGluconeogenesisGENE ASSOCIATION: llmg 0253PROTEIN CLASS: 2.7.2.3PROTEIN ASSOCIATION: Pgk: 1, 1
- GENE ASSOCIATION: ( llmg 2420 and llmg 2421 )PROTEIN CLASS: 2.4.1.157PROTEIN ASSOCIATION: Daggt: 1, 2
- GENE ASSOCIATION: llmg 2199PROTEIN CLASS: 3.2.1.14PROTEIN ASSOCIATION: ChiC: 1, 1
- GENE ASSOCIATION: ( llmg 2217 or llmg 1297 )PROTEIN CLASS: 6.1.1.21PROTEIN ASSOCIATION: ( HisS ) or ( HisX ): 1, 2
- GENE ASSOCIATION: llmg 1345PROTEIN CLASS: PROTEIN ASSOCIATION: PbuX: 1, 1
- GENE ASSOCIATION: llmg 1289PROTEIN CLASS: 3.6.1.31PROTEIN ASSOCIATION: HisI: 1, 1
- GENE ASSOCIATION: ( llmg 1843 or llmg 0299 )PROTEIN CLASS: 3.5.4.4PROTEIN ASSOCIATION: ( Llmg 1843 ) or ( Add ): 1, 2
- Amino Acid MetabolismGENE ASSOCIATION: llmg 0885PROTEIN CLASS: 2.7.2.11PROTEIN ASSOCIATION: ProB: 1, 1
- GENE ASSOCIATION: llmg 1843PROTEIN CLASS: 3.5.4.1PROTEIN ASSOCIATION: Llmg 1843: 1, 1
- Folate MetabolismGENE ASSOCIATION: llmg 1337PROTEIN CLASS: 3.5.4.16PROTEIN ASSOCIATION: FolE: 1, 1
- GENE ASSOCIATION: ( llmg 0408 or llmg 1770 )PROTEIN CLASS: PROTEIN ASSOCIATION: ( Nox1 ) or ( Nox2 ): 1, 2
- GENE ASSOCIATION: ( llmg 1770 or llmg 0408 )PROTEIN CLASS: PROTEIN ASSOCIATION: ( Nox2 ) or ( Nox1 ): 1, 2
- Folate MetabolismGENE ASSOCIATION: llmg 0563PROTEIN CLASS: 2.1.2.1PROTEIN ASSOCIATION: GlyA: 1, 1
- GENE ASSOCIATION: llmg 2432PROTEIN CLASS: 1.2.1.10PROTEIN ASSOCIATION: AdhE: 1, 1
- GENE ASSOCIATION: ( llmg 1275 or llmg 1464 )PROTEIN CLASS: 4.1.1.5PROTEIN ASSOCIATION: ( AlsD ) or ( AldC ): 1, 2
- Folate MetabolismGENE ASSOCIATION: llmg 0988PROTEIN CLASS: 2.1.2.2PROTEIN ASSOCIATION: PurN: 1, 1
- GENE ASSOCIATION: ( llmg 2195 and llmg 2196 )PROTEIN CLASS: 6.1.1.20PROTEIN ASSOCIATION: PheST: 1, 2
- GENE ASSOCIATION: llmg 1063PROTEIN CLASS: 3.5.4.14PROTEIN ASSOCIATION: Cdd: 1, 1
- GENE ASSOCIATION: llmg 0987PROTEIN CLASS: 6.3.3.1PROTEIN ASSOCIATION: PurM: 1, 1
- GENE ASSOCIATION: llmg 1117PROTEIN CLASS: 3.5.1.25PROTEIN ASSOCIATION: NagA: 1, 1
- GENE ASSOCIATION: llmg 1532PROTEIN CLASS: 3.5.4.26PROTEIN ASSOCIATION: RibD: 1, 1

Biomass reaction biomass equation LLA specific: 0.00329 RNA biosynthesis lactis + 9.6e-05 diglucosyl 1 2 diacylglycerol + 0.00015 Lipoteichoic acid n16 with 0 38 ala and 062 gal + 1.3e-05 1 lysyl phosphatidyl glycerol lactis specific + 0.0002 Coenzyme A + 0.00074 DNA composition lactis specific + 0.0064 Polysaccharide units Lactis specific + 0.0002 Undecaprenyl diphosphate + 6.1e-05 Phospatidylglycerol Lactis specific + 1.3e-05 monoglucosyl 1 2 diacylglycerol + 0.119 peptidoglycan + 0.000138 Cardiolipin lactis specific + 18.15 ATP + 0.004201 Protein for biomass Lactis specific + 18.15 H2O + 0.002 Nicotinamide adenine dinucleotide + 1e-05 Thiamine diphosphate + 1e-05 5 6 7 8 Tetrahydrofolate => 18.15 ADP + 18.15 Phosphate + 18.15 H